Pathway: 2-Oxocarboxylic acid metabolism - Cellulosilyticum sp. WCF-2
KEGG pathway cew01210
Organism: Cellulosilyticum sp. WCF-2 (Prokaryotes > Bacteria > Clostridia > Cellulosilyticum)
The steps and any description are KEGG's general ones. This genome's genes are matched to them by orthology.
Class: Pathway map

2-Oxocarboxylic acids, also called 2-oxo acids and alpha-keto acids, are the most elementary set of metabolites that includes pyruvate (2-oxopropanoate), 2-oxobutanoate, oxaloacetate (2-oxosuccinate) and 2-oxoglutarate. This diagram illustrates the architecture of chain extension and modification reaction modules for 2-oxocarboxylic acids. The chain extension module RM001 is a tricarboxylic pathway where acetyl-CoA derived carbon is used to extend the chain length by one. The chain modification modules RM002 (including RM032) and RM033, together with a reductive amination step (RC00006 or RC00036), generate basic and branched-chain amino acids, respectively. The modification module RM030 is used in the biosynthesis of glucosinolates, a class of plant secondary metabolites, for conversion to oxime followed by addition of thio-glucose moiety. Furthermore, the chain extension from 2-oxoadipate to 2-oxosuberate is followed by coenzyme B biosynthesis in methonogenic archaea.

[Valine/isoleucine biosynthesis, pyruvate => valine / 2-oxobutanoate => isoleucine (module M00019, complete in this genome)]
(1) Pyruvate => (S)-2-Acetolactate. (S)-2-Acetolactate + CO2 <=> 2 Pyruvate (R00226, EC 2.2.1.6). Catalysed by acetolactate synthase I/II/III large subunit: ilvB (EKH84_17005), ilvB (EKH84_17065), EKH84_21410; acetolactate synthase I/III small subunit: ilvN (EKH84_17060).
(2) (S)-2-Acetolactate <=> 3-Hydroxy-3-methyl-2-oxobutanoic acid (R05071, EC 1.1.1.86). Catalysed by ketol-acid reductoisomerase: ilvC (EKH84_17055).
(3) 3-Hydroxy-3-methyl-2-oxobutanoic acid => (R)-2,3-Dihydroxy-3-methylbutanoate. (R)-2,3-Dihydroxy-3-methylbutanoate + NADP+ <=> 3-Hydroxy-3-methyl-2-oxobutanoic acid + NADPH + H+ (R04440, EC 1.1.1.86). Catalysed by ketol-acid reductoisomerase: ilvC.
  Alternative to steps 2-3: (S)-2-Acetolactate => (R)-2,3-Dihydroxy-3-methylbutanoate. (R)-2,3-Dihydroxy-3-methylbutanoate + NADP+ <=> (S)-2-Acetolactate + NADPH + H+ (R04439, EC 1.1.1.86). Catalysed by ketol-acid reductoisomerase: ilvC.
(4) (R)-2,3-Dihydroxy-3-methylbutanoate => 3-Methyl-2-oxobutanoic acid. (R)-2,3-Dihydroxy-3-methylbutanoate <=> 3-Methyl-2-oxobutanoic acid + H2O (R04441, EC 4.2.1.9). Catalysed by dihydroxy-acid dehydratase: ilvD (EKH84_17010).
(5) 3-Methyl-2-oxobutanoic acid <=> L-Valine. L-Valine + 2-Oxoglutarate <=> 3-Methyl-2-oxobutanoic acid + L-Glutamate (R01214, EC 2.6.1.42). Catalysed by branched-chain amino acid aminotransferase: ilvE (EKH84_17015).
(6) New starting compound: 2-Oxobutanoate => (S)-2-Aceto-2-hydroxybutanoate. Pyruvate + 2-Oxobutanoate <=> (S)-2-Aceto-2-hydroxybutanoate + CO2 (R08648, EC 2.2.1.6). Catalysed by acetolactate synthase I/II/III large subunit: ilvB, EKH84_21410; acetolactate synthase I/III small subunit: ilvN.
(7) (S)-2-Aceto-2-hydroxybutanoate <=> (R)-3-Hydroxy-3-methyl-2-oxopentanoate (R05069, EC 1.1.1.86). Catalysed by ketol-acid reductoisomerase: ilvC.
(8) (R)-3-Hydroxy-3-methyl-2-oxopentanoate => (R)-2,3-Dihydroxy-3-methylpentanoate. (R)-2,3-Dihydroxy-3-methylpentanoate + NADP+ <=> (R)-3-Hydroxy-3-methyl-2-oxopentanoate + NADPH + H+ (R05068, EC 1.1.1.86). Catalysed by ketol-acid reductoisomerase: ilvC.
(9) (R)-2,3-Dihydroxy-3-methylpentanoate => (S)-3-Methyl-2-oxopentanoic acid. (R)-2,3-Dihydroxy-3-methylpentanoate <=> (S)-3-Methyl-2-oxopentanoic acid + H2O (R05070, EC 4.2.1.9). Catalysed by dihydroxy-acid dehydratase: ilvD.
(10) (S)-3-Methyl-2-oxopentanoic acid <=> L-Isoleucine. L-Isoleucine + 2-Oxoglutarate <=> (S)-3-Methyl-2-oxopentanoic acid + L-Glutamate (R02199, EC 2.6.1.42). Catalysed by branched-chain amino acid aminotransferase: ilvE.

[Ornithine biosynthesis, glutamate => ornithine (module M00028, complete in this genome)]
(1) L-Glutamate => N-Acetyl-L-glutamate. Acetyl-CoA + L-Glutamate <=> CoA + N-Acetyl-L-glutamate (R00259, EC 2.3.1.1). Catalysed by glutamate N-acetyltransferase / amino-acid N-acetyltransferase: argJ (EKH84_09540).
(2) N-Acetyl-L-glutamate => N-Acetyl-L-glutamate 5-phosphate. ATP + N-Acetyl-L-glutamate <=> ADP + N-Acetyl-L-glutamate 5-phosphate (R02649, EC 2.7.2.8). Catalysed by acetylglutamate kinase: argB (EKH84_09545).
(3) N-Acetyl-L-glutamate 5-phosphate => N-Acetyl-L-glutamate 5-semialdehyde. N-Acetyl-L-glutamate 5-semialdehyde + Orthophosphate + NADP+ <=> N-Acetyl-L-glutamate 5-phosphate + NADPH + H+ (R03443, EC 1.2.1.38). Catalysed by N-acetyl-gamma-glutamyl-phosphate reductase: argC (EKH84_00640).
(4) N-Acetyl-L-glutamate 5-semialdehyde => N-Acetylornithine. N-Acetylornithine + 2-Oxoglutarate <=> N-Acetyl-L-glutamate 5-semialdehyde + L-Glutamate (R02283, EC 2.6.1.11). Catalysed by acetylornithine/N-succinyldiaminopimelate aminotransferase: EKH84_09550.
(5) N-Acetylornithine => L-Ornithine. N-Acetylornithine + L-Glutamate <=> L-Ornithine + N-Acetyl-L-glutamate (R02282, EC 2.3.1.35). Catalysed by glutamate N-acetyltransferase / amino-acid N-acetyltransferase: argJ.

[Citrate cycle, first carbon oxidation, oxaloacetate => 2-oxoglutarate (module M00010, complete in this genome)]
(1) Oxaloacetate + Acetyl-CoA => Citrate. Citrate + CoA <=> Acetyl-CoA + H2O + Oxaloacetate (R00351, EC 2.3.3.1, 2.3.3.3, 2.3.3.5). Catalysed by citrate synthase: EKH84_11295; citrate (Re)-synthase: EKH84_09195.
(2) Citrate => Isocitrate. Citrate <=> cis-Aconitate + H2O (R01325, EC 4.2.1.3). Catalysed by aconitate hydratase: EKH84_00220. Then: Isocitrate <=> cis-Aconitate + H2O (R01900, EC 4.2.1.3). Catalysed by aconitate hydratase: EKH84_00220. Alternatively: Citrate <=> Isocitrate (R01324, EC 4.2.1.3). Catalysed by aconitate hydratase: EKH84_00220.
(3) Isocitrate => 2-Oxoglutarate. Isocitrate + NAD+ <=> 2-Oxoglutarate + CO2 + NADH + H+ (R00709, EC 1.1.1.41). Catalysed by isocitrate dehydrogenase (NAD+): EKH84_09200.

[Leucine biosynthesis, 2-oxoisovalerate => 2-oxoisocaproate (module M00432, complete in this genome)]
(1) 3-Methyl-2-oxobutanoic acid + Acetyl-CoA => alpha-Isopropylmalate. alpha-Isopropylmalate + CoA <=> Acetyl-CoA + 3-Methyl-2-oxobutanoic acid + H2O (R01213, EC 2.3.3.13). Catalysed by 2-isopropylmalate synthase: EKH84_03640, EKH84_17045, EKH84_17050.
(2) alpha-Isopropylmalate => (2R,3S)-3-Isopropylmalate. alpha-Isopropylmalate <=> 2-Isopropylmaleate + H2O (R03968, EC 4.2.1.33). Catalysed by 3-isopropylmalate/(R)-2-methylmalate dehydratase large subunit: leuC (EKH84_17035); 3-isopropylmalate/(R)-2-methylmalate dehydratase small subunit: leuD (EKH84_17030). Then: (2R,3S)-3-Isopropylmalate <=> 2-Isopropylmaleate + H2O (R04001, EC 4.2.1.33). Catalysed by 3-isopropylmalate/(R)-2-methylmalate dehydratase large subunit: leuC; 3-isopropylmalate/(R)-2-methylmalate dehydratase small subunit: leuD.
(3) (2R,3S)-3-Isopropylmalate => 4-Methyl-2-oxopentanoate. (2R,3S)-3-Isopropylmalate + NAD+ <=> (2S)-2-Isopropyl-3-oxosuccinate + NADH + H+ (R04426, EC 1.1.1.85). Catalysed by 3-isopropylmalate dehydrogenase: leuB (EKH84_17020). Then: 4-Methyl-2-oxopentanoate + CO2 <=> (2S)-2-Isopropyl-3-oxosuccinate (R01652). Non-enzymatic.

[Isoleucine biosynthesis, pyruvate => 2-oxobutanoate (module M00535, partly present)]
(1) Pyruvate => (R)-2-Methylmalate. Reaction R07399. No gene is listed for this step.
(2) (R)-2-Methylmalate => 2-Methylmaleate. (R)-2-Methylmalate <=> 2-Methylmaleate + H2O (R03896, EC 4.2.1.35). Catalysed by 3-isopropylmalate/(R)-2-methylmalate dehydratase large subunit: leuC; 3-isopropylmalate/(R)-2-methylmalate dehydratase small subunit: leuD.
(3) 2-Methylmaleate => D-erythro-3-Methylmalate. 2-Methylmaleate + H2O <=> D-erythro-3-Methylmalate (R03898, EC 4.2.1.35). Catalysed by 3-isopropylmalate/(R)-2-methylmalate dehydratase large subunit: leuC; 3-isopropylmalate/(R)-2-methylmalate dehydratase small subunit: leuD.
(4) D-erythro-3-Methylmalate => 2-Oxobutanoate. 2-Oxobutanoate + CO2 + NADH + H+ <=> D-erythro-3-Methylmalate + NAD+ (R00994, EC 1.1.1.85). Catalysed by 3-isopropylmalate dehydrogenase: leuB.

[Further reactions]
  L-Aspartate => 4-Phospho-L-aspartate. ATP + L-Aspartate <=> ADP + 4-Phospho-L-aspartate (R00480, EC 2.7.2.4). Catalysed by aspartate kinase: EKH84_10600, dapG (EKH84_12955).
  4-Phospho-L-aspartate => L-Aspartate 4-semialdehyde. L-Aspartate 4-semialdehyde + Orthophosphate + NADP+ <=> 4-Phospho-L-aspartate + NADPH + H+ (R02291, EC 1.2.1.11). Catalysed by aspartate-semialdehyde dehydrogenase: asd (EKH84_02645), asd (EKH84_06245).
  Links 2-Oxoglutarate + L-Phenylalanine and L-Glutamate + Phenylpyruvate. L-Phenylalanine + 2-Oxoglutarate <=> Phenylpyruvate + L-Glutamate (R00694, EC 2.6.1.1). Catalysed by aspartate aminotransferase: EKH84_20675.
  Links 2-Oxoglutarate + L-Tyrosine and L-Glutamate + 3-(4-Hydroxyphenyl)pyruvate. L-Tyrosine + 2-Oxoglutarate <=> 3-(4-Hydroxyphenyl)pyruvate + L-Glutamate (R00734, EC 2.6.1.1). Catalysed by aspartate aminotransferase: EKH84_20675.
  2-Oxoadipate <=> L-2-Aminoadipate. L-2-Aminoadipate + 2-Oxoglutarate <=> 2-Oxoadipate + L-Glutamate (R01939, EC 2.6.1.39). Catalysed by 2-aminoadipate transaminase: EKH84_09895.
  Pyruvate => Acetyl-CoA. 2 Reduced ferredoxin + Acetyl-CoA + CO2 + 2 H+ <=> 2 Oxidized ferredoxin + Pyruvate + CoA (R01196, EC 1.2.7.1). Catalysed by pyruvate ferredoxin oxidoreductase alpha subunit: porA (EKH84_02300); pyruvate ferredoxin oxidoreductase beta subunit: EKH84_02295; pyruvate ferredoxin oxidoreductase delta subunit: EKH84_02305; pyruvate ferredoxin oxidoreductase gamma subunit: EKH84_02310; pyruvate-ferredoxin/flavodoxin oxidoreductase: nifJ (EKH84_07730), nifJ (EKH84_07740), nifJ (EKH84_12255).
  Pyruvate => Acetyl-CoA. Pyruvate + CoA + Oxidized flavodoxin <=> Acetyl-CoA + CO2 + Reduced flavodoxin (R10866, EC 1.2.8.1). Catalysed by pyruvate-ferredoxin/flavodoxin oxidoreductase: nifJ.
  2-Oxobutanoate => Propanoyl-CoA. 2 Oxidized ferredoxin + 2-Oxobutanoate + CoA <=> 2 Reduced ferredoxin + Propanoyl-CoA + CO2 + 2 H+ (R01199, EC 1.2.7.1). Catalysed by pyruvate ferredoxin oxidoreductase alpha subunit: porA; pyruvate ferredoxin oxidoreductase beta subunit: EKH84_02295; pyruvate ferredoxin oxidoreductase delta subunit: EKH84_02305; pyruvate ferredoxin oxidoreductase gamma subunit: EKH84_02310.
  2-Oxobutanoate <=> (S)-2-Aminobutanoate. (S)-2-Aminobutanoate + 2-Oxoglutarate <=> 2-Oxobutanoate + L-Glutamate (R10991, EC 2.6.1.42). Catalysed by branched-chain amino acid aminotransferase: ilvE.
  2-Oxobutanoate <=> (S)-2-Aminobutanoate. L-Alanine + 2-Oxobutanoate <=> Pyruvate + (S)-2-Aminobutanoate (R10992, EC 2.6.1.44). Catalysed by alanine-glyoxylate transaminase / (R)-3-amino-2-methylpropionate-pyruvate transaminase: EKH84_15175.
  Oxaloacetate <=> L-Aspartate. L-Aspartate + 2-Oxoglutarate <=> Oxaloacetate + L-Glutamate (R00355, EC 2.6.1.1). Catalysed by aspartate aminotransferase: EKH84_20675.
  alpha-Isopropylmalate => (2R,3S)-3-Isopropylmalate. (2R,3S)-3-Isopropylmalate <=> alpha-Isopropylmalate (R10170, EC 4.2.1.33). Catalysed by 3-isopropylmalate/(R)-2-methylmalate dehydratase large subunit: leuC; 3-isopropylmalate/(R)-2-methylmalate dehydratase small subunit: leuD.
  (2R,3S)-3-Isopropylmalate => 4-Methyl-2-oxopentanoate. (2R,3S)-3-Isopropylmalate + NAD+ <=> 4-Methyl-2-oxopentanoate + CO2 + NADH + H+ (R10052, EC 1.1.1.85). Catalysed by 3-isopropylmalate dehydrogenase: leuB.
  4-Methyl-2-oxopentanoate <=> L-Leucine. L-Leucine + 2-Oxoglutarate <=> 4-Methyl-2-oxopentanoate + L-Glutamate (R01090, EC 2.6.1.42). Catalysed by branched-chain amino acid aminotransferase: ilvE.
  L-Alanine <=> Pyruvate. L-Alanine + Glyoxylate <=> Pyruvate + Glycine (R00369, EC 2.6.1.44, 2.6.1.-). Catalysed by alanine-glyoxylate transaminase / (R)-3-amino-2-methylpropionate-pyruvate transaminase: EKH84_15175; 2-aminoadipate transaminase: EKH84_09895.
  2-(2'-Methylthio)ethylmalic acid <=> 3-(2'-Methylthio)ethylmalic acid (R08620, EC 4.2.1.170). Catalysed by 3-isopropylmalate/(R)-2-methylmalate dehydratase large subunit: leuC.
  Links 2-Oxo-5-methylthiopentanoic acid and Homomethionine. 2-Oxo-5-methylthiopentanoic acid + L-Amino acid <=> Homomethionine + 2-Oxo acid (R08622, EC 2.6.1.-). Catalysed by branched-chain amino acid aminotransferase: ilvE.
  2-(3'-Methylthio)propylmalic acid <=> 3-(3'-Methylthio)propylmalic acid (R08624, EC 4.2.1.170). Catalysed by 3-isopropylmalate/(R)-2-methylmalate dehydratase large subunit: leuC.
  Links 2-Oxo-6-methylthiohexanoic acid and Dihomomethionine. 2-Oxo-6-methylthiohexanoic acid + L-Amino acid <=> Dihomomethionine + 2-Oxo acid (R08626, EC 2.6.1.-). Catalysed by branched-chain amino acid aminotransferase: ilvE.
  2-(4'-Methylthio)butylmalic acid <=> 3-(4'-Methylthio)butylmalic acid (R08628, EC 4.2.1.170). Catalysed by 3-isopropylmalate/(R)-2-methylmalate dehydratase large subunit: leuC.
  2-(5'-Methylthio)pentylmalic acid <=> 3-(5'-Methylthio)pentylmalic acid (R08634, EC 4.2.1.170). Catalysed by 3-isopropylmalate/(R)-2-methylmalate dehydratase large subunit: leuC.
  2-(6'-Methylthio)hexylmalic acid <=> 3-(6'-Methylthio)hexylmalic acid (R08641, EC 4.2.1.170). Catalysed by 3-isopropylmalate/(R)-2-methylmalate dehydratase large subunit: leuC.
  2-(7'-Methylthio)heptylmalic acid <=> 3-(7'-Methylthio)heptylmalic acid (R08645, EC 4.2.1.170). Catalysed by 3-isopropylmalate/(R)-2-methylmalate dehydratase large subunit: leuC.

[Modules complete in this genome]
  Valine/isoleucine biosynthesis, pyruvate => valine / 2-oxobutanoate => isoleucine (M00019)
  Ornithine biosynthesis, glutamate => ornithine (M00028)
  Citrate cycle, first carbon oxidation, oxaloacetate => 2-oxoglutarate (M00010)
  Leucine biosynthesis, 2-oxoisovalerate => 2-oxoisocaproate (M00432)
  Pyruvate oxidation, pyruvate => acetyl-CoA (M00307)

[Related pathways]
  Citrate cycle (TCA cycle); Arginine biosynthesis; Alanine, aspartate and glutamate metabolism; Glycine, serine and threonine metabolism; Cysteine and methionine metabolism; Valine, leucine and isoleucine biosynthesis; Lysine biosynthesis; Lysine degradation; Pyruvate metabolism; Propanoate metabolism; Methane metabolism
